Generic genome-scale metabolic model of Homo sapiens (QuantitativeBiology/ai-hackathon-humangem): Nucleotide metabolism
Organism: Homo sapiens
125 reactions and 148 genes.

reaction | equation | compartment | EC | gene rule | PMID
MAR00062: ADPribose Diphosphatase, Mitochondrial | ADP-ribose + H2O -> AMP + 2 H+ + ribose-5-phosphate | mitochondria | 3.6.1.13 | NUDT9 | 12427752, 12948489, 15347676
MAR03965: deoxyuridine triphosphatase (dUDP) | dUDP + H2O -> dUMP + H+ + Pi | cytosol | 3.6.1.23 | DUT | -
MAR03968: ATP:dUMP phosphotransferase | ADP + dUDP <-> ATP + dUMP | cytosol | 2.7.4.9 | - | -
MAR03966: ATP diphosphohydrolase (diphosphate-forming) | ATP + H2O -> AMP + H+ + PPi | mitochondria | 3.6.1.9 | - | -
MAR03999: ADP phosphohydrolase | ADP + H2O -> AMP + H+ + Pi | extracellular | 3.6.1.5 | ENTPD1 or ENTPD3 or ENTPD8 | 11278936
MAR04026: ATP:CMP phosphotransferase | ADP + CDP <-> ATP + CMP | mitochondria | 2.7.4.14 | CMPK2 | 10462544, 11912132, 132087, 7581800, 8867780
MAR04054: ATP:thymidine 5'-phosphotransferase | ATP + thymidine -> ADP + dTMP + H+ | cytosol | 2.7.1.21 | TK1 | 1063125, 14519855, 3457791
MAR04061: UTP phosphohydrolase | H2O + UTP -> H+ + Pi + UDP | extracellular | 3.6.1.39, 3.6.1.5 | ENTPD1 or ENTPD3 or ENTPD8 | 15652174, 16752921, 17095758
MAR04083: ATP:adenosine 5'-phosphotransferase | adenosine + ATP -> ADP + AMP + H+ | mitochondria | 2.7.1.20 | ADK or DCK | -
MAR04136: GTP phosphohydrolase | GTP + H2O -> GDP + H+ + Pi | extracellular | 3.6.5.1, 3.6.5.2, 3.6.5.3, 3.6.5.4, 3.6.5.5, 3.6.5.6 | ENTPD2 or DNM2 or DNM1L or DNM1 or ENTPD1 or EFL1 or EEF1A1 or GFM2 or EEF2 or ENTPD3 or GFM1 or CANT1 or ENTPD5 or ENTPD8 or ENTPD4 or ENTPD6 or DNM3 | 15652174, 16752921, 17095758
MAR04180: ATP:cytidine 5'-phosphotransferase | ATP + cytidine -> ADP + CMP + H+ | cytosol | 2.7.1.48 | UCK1 or UCK2 or UCKL1 | 132087, 64250
MAR04185: ATP:sulfate adenylyltransferase | ATP + H+ + sulfate -> adenylyl sulfate + PPi | cytosol | 2.7.7.4 | PAPSS1 or PAPSS2 | 10679223
MAR04186: ATP:adenylylsulfate 3'-phosphotransferase | adenylyl sulfate + ATP -> ADP + H+ + PAPS | cytosol | 2.7.1.25 | PAPSS1 or PAPSS2 | 10679223, 11931637
MAR04342: IDP phosphohydrolase | H2O + IDP -> H+ + IMP + Pi | extracellular | 3.6.1.5, 3.6.1.6 | ENTPD2 or ENTPD1 or ENTPD3 or CANT1 or ENTPD5 or ENTPD8 or ENTPD4 or ENTPD6 | 15652174, 16752921, 17095758
MAR04344: 5,6-dihydrouracil:NAD+ oxidoreductase | 5,6-Dihydrouracil + NAD+ <-> H+ + NADH + uracil | cytosol | 1.3.1.1 | - | 1260500
MAR04680: deoxyuridine:orthophosphate 2-deoxy-D-ribosyltransferase | 2-deoxy-D-ribose-1-phosphate + uracil <-> deoxyuridine + Pi | cytosol | 2.4.2.3 | UPP2 or UPP1 | 14038100, 14156740, 6198074, 7838140
MAR04641: ATP:deoxyuridine 5'-phosphotransferase | ATP + deoxyuridine -> ADP + dUMP + H+ | cytosol | 2.7.1.21 | TK1 | 1063125, 16630572, 3457791
MAR04483: ATP:thymidine 5'-phosphotransferase | ATP + thymidine -> ADP + dTMP + H+ | mitochondria | 2.7.1.21 | TK2 | 1063125, 14519855, 3457791
MAR04516: dCDP nucleotidohydrolase | dCDP + H2O -> dCMP + H+ + Pi | cytosol | 3.6.1.12 | DCTPP1 | 6121703
MAR04507: dCMP aminohydrolase | dCMP + H2O -> dUMP + NH3 | cytosol | 3.5.4.12 | DCTD | 8448179
MAR08450: UMP/CMP kinase (dCDP) | dCDP + dGDP <-> dCMP + dGTP | cytosol | 2.7.4.14 | - | -
MAR08452: cytidine/uridine monophosphate kinase (dCDP) | 2 dCDP <-> dCMP + dCTP | cytosol | 2.7.4.14 | CMPK1 | -
MAR08454: cytidine/uridine monophosphate kinase (dADP) | dADP + dCDP <-> dATP + dCMP | cytosol | 2.7.4.14 | CMPK1 | -
MAR07802: adenylate kinase (dADP) | 2 dADP <-> dAMP + dATP | cytosol | 2.7.4.3 | AK5 | -
MAR07869: cytidine/uridine monophosphate kinase (dADP) | dADP + UDP <-> dATP + UMP | cytosol | 2.7.4.14 | CMPK1 | -
MAR08469: cytidine/uridine monophosphate kinase (CDP) | CDP + dADP <-> CMP + dATP | cytosol | 2.7.4.14 | CMPK1 | -
MAR07863: cytidine/uridine monophosphate kinase (CDP) | CDP + UDP <-> CTP + UMP | cytosol | 2.7.4.14 | CMPK1 | -
MAR08463: cytidine/uridine monophosphate kinase (CDP) | CDP + dCDP <-> CTP + dCMP | cytosol | 2.7.4.14 | CMPK1 | -
MAR08465: cytidine/uridine monophosphate kinase (CDP) | 2 CDP <-> CMP + CTP | cytosol | 2.7.4.14 | CMPK1 | -
MAR08456: cytidine/uridine monophosphate kinase (dCDP) | dCDP + UDP <-> dCMP + UTP | cytosol | 2.7.4.14 | CMPK1 | -
MAR08461: adenylate kinase (dCDP) | dCDP + GDP <-> dCMP + GTP | cytosol | 2.7.4.3 | AK5 | -
MAR07865: cytidine/uridine monophosphate kinase (UDP) | 2 UDP <-> UMP + UTP | cytosol | 2.7.4.14 | CMPK1 | -
MAR07867: cytidine/uridine monophosphate kinase (GDP) | GDP + UDP <-> GTP + UMP | cytosol | 2.7.4.14 | CMPK1 | -
MAR07871: cytidine/uridine monophosphate kinase (dCDP) | dCDP + UDP <-> dCTP + UMP | cytosol | 2.7.4.14 | CMPK1 | -
MAR08471: cytidine/uridine monophosphate kinase (CDP) | CDP + dCDP <-> CMP + dCTP | cytosol | 2.7.4.14 | CMPK1 | -
MAR07873: cytidine/uridine monophosphate kinase (dGDP) | dGDP + UDP <-> dGTP + UMP | cytosol | 2.7.4.14 | CMPK1 | -
MAR08448: cytidine/uridine monophosphate kinase (CDP) | CDP + dGDP <-> CMP + dGTP | cytosol | 2.7.4.14 | CMPK1 | -
MAR08467: cytidine/uridine monophosphate kinase (CDP) | CDP + UDP <-> CMP + UTP | cytosol | 2.7.4.14 | CMPK1 | -
MAR04601: ATP:deoxyguanosine 5'-phosphotransferase | ATP + deoxyguanosine -> ADP + dGMP + H+ | mitochondria | 2.7.1.113 | DGUOK | 15748706
MAR08481: dADP to dATP conversion | dADP + dGDP <-> dATP + dGMP | mitochondria | - | - | -
MAR04633: ATP:deoxyadenosine 5'-phosphotransferase | ATP + deoxyadenosine -> ADP + dAMP + H+ | cytosol | 2.7.1.76 | - | 11812127, 202960
MAR04806: 10-formyltetrahydrofolate:5'-phosphoribosylglycinamide formyltransferase | 10-formyl-THF + GAR -> H+ + N-formyl-GAR + THF | cytosol | 2.1.2.2 | GART | 11381136, 4084560, 9265631
MAR05394: Guanosine aminohydrolase | guanosine + H2O -> NH3 + xanthosine | cytosol | 3.5.4.15 | - | 10348987, 14725335
MAR07162: polyribonucleotide nucleotidyltransferase (RNA) | Pi + RNA -> 0.18 ADP + 0.3 CDP + 0.34 GDP + 0.18 UDP | cytosol | 2.7.7.8 | (POLR3G or POLR3GL) and (PAPOLA or PAPOLG or TENT2 or PAPOLB) and (TUT7 or TUT4 or TUT1) and POLR2J and POLR3B and POLR2B and POLR3E and POLR1H and POLR1A and POLR2E and POLRMT and POLR2F and POLR3H and POLR2C and POLR2I and MTPAP and POLR1B and POLR3F and POLR1E and POLR2D and POLR2K and POLR3A and POLR3K and POLR2H and POLR2G and POLR3D and POLR1C and POLR2L and POLR2A and POLR3C and POLR1D | -
MAR03967: cytidine/uridine monophosphate kinase (CDP) | CDP + GDP <-> CMP + GTP | cytosol | 2.7.4.14 | CMPK1 | -
MAR04024: ATP:CMP phosphotransferase | ADP + CDP <-> ATP + CMP | cytosol | 2.7.4.14, 2.7.4.25 | CMPK1 | 10462544, 11912132, 132087, 7581800, 8867780
MAR07164: exodeoxyribonuclease III (RNA) | H2O + RNA -> 0.18 AMP + 0.3 CMP + 0.34 GMP + H+ + 0.18 UMP | cytosol | 3.1.11.2 | (RAD1 and RAD9A) or TREX2 or TREX1 | -
MAR07713: adenosine 5'-monophosphate phosphohydrolase | AMP + H2O -> adenosine + Pi | lysosome | 3.1.3.5 | NT5C2 or NT5C1A or NT5E or NT5C3B or NT5C1B | -
MAR07716: uridine 5'-monophosphate phosphohydrolase | H2O + UMP -> Pi + uridine | lysosome | 3.1.3.5 | NT5C2 or NT5C1A or NT5C3A or NT5E or NT5C3B or NT5C1B or NT5M | -
MAR07721: cytidine-5'-monophosphate phosphohydrolase | CMP + H2O -> cytidine + Pi | lysosome | 3.1.3.5 | NT5C2 or NT5C1A or NT5C3A or NT5E or NT5C3B or NT5C1B | -
MAR07725: thymidylate 5'-phosphohydrolase | dTMP + H2O -> Pi + thymidine | lysosome | 3.1.3.- | NT5C1A or NT5C or NT5E or NT5C1B or NT5M | -
MAR07728: guanosine 5'-monophosphate phosphohydrolase | GMP + H2O -> guanosine + Pi | lysosome | 3.1.3.5 | NT5C2 or NT5C1A or NT5C3A or NT5C or NT5E or NT5C3B or NT5C1B | -
MAR07800: adenylate kinase (ADP) | ADP + GDP <-> AMP + GTP | cytosol | 2.7.4.3 | AK5 | -
MAR07801: adenylate kinase (ADP) | ADP + GDP <-> AMP + GTP | mitochondria | 2.7.4.10 | AK3 | -
MAR07866: cytidine/uridine monophosphate kinase (UDP) | 2 UDP <-> UMP + UTP | nucleus | 2.7.4.14 | CMPK1 | -
MAR07864: cytidine/uridine monophosphate kinase (CDP) | CDP + UDP <-> CTP + UMP | nucleus | 2.7.4.14 | CMPK1 | -
MAR07161: nucleoside-triphosphate:RNA nucleotidyltransferase (DNA-directed) | 0.18 ATP + 0.3 CTP + 0.34 GTP + 0.18 UTP -> PPi + RNA | nucleus | 2.7.7.6, 2.7.7.19, 2.7.7.52 | (POLR3G or POLR3GL) and (PAPOLA or PAPOLG or TENT2 or PAPOLB) and (TUT7 or TUT4 or TUT1) and POLR2J and POLR3B and POLR2B and POLR3E and POLR1H and POLR1A and POLR2E and POLRMT and POLR2F and POLR3H and POLR2C and POLR2I and MTPAP and POLR1B and POLR3F and POLR1E and POLR2D and POLR2K and POLR3A and POLR3K and POLR2H and POLR2G and POLR3D and POLR1C and POLR2L and POLR2A and POLR3C and POLR1D | -
MAR07885: ATP:CDP phosphotransferase | ADP + CTP <-> ATP + CDP | nucleus | 2.7.4.6 | NME1 or NME2 | -
MAR08449: cytidine/uridine monophosphate kinase (CDP) | CDP + dGDP <-> CMP + dGTP | nucleus | 2.7.4.14 | CMPK1 | -
MAR07160: Deoxynucleoside triphosphate:DNA deoxynucleotidyltransferase | 0.3 dATP + 0.2 dCTP + 0.2 dGTP + 0.3 dTTP -> DNA + PPi | nucleus | 2.7.7.7 | (POLE4 and POLE3) or (POLD1 and POLD3 and POLD2 and POLD4) or (POLA2 and POLA1) or (POLA2 and POLD1 and POLD3 and POLE2 and POLA1 and POLD2 and POLE4 and POLE3 and POLD4 and POLE) or REV3L or POLQ or POLB or POLI or RFC5 or TENT4A or POLK or POLM or POLN or POLG or POLL or POLH or POLG2 | -
MAR07163: exodeoxyribonuclease III (DNA) | DNA + H2O -> 0.3 dAMP + 0.2 dCMP + 0.2 dGMP + 0.3 dTMP + H+ | nucleus | 3.1.11.2 | (RAD1 and RAD9A) or TREX2 or TREX1 | -
MAR08451: cytidine/uridine monophosphate kinase (dCDP) | dCDP + dGDP <-> dCMP + dGTP | nucleus | 2.7.4.14 | CMPK1 | -
MAR08453: cytidine/uridine monophosphate kinase (dCDP) | 2 dCDP <-> dCMP + dCTP | nucleus | 2.7.4.14 | CMPK1 | -
MAR08455: cytidine/uridine monophosphate kinase (dADP) | dADP + dCDP <-> dATP + dCMP | nucleus | 2.7.4.14 | CMPK1 | -
MAR07870: cytidine/uridine monophosphate kinase (dADP) | dADP + UDP <-> dATP + UMP | nucleus | 2.7.4.14 | CMPK1 | -
MAR07892: ATP:dADP phosphotransferase | ADP + dATP <-> ATP + dADP | nucleus | 2.7.4.6 | NME1 or NME2 | -
MAR08470: cytidine/uridine monophosphate kinase (CDP) | CDP + dADP <-> CMP + dATP | nucleus | 2.7.4.14 | CMPK1 | -
MAR07868: cytidine/uridine monophosphate kinase (GDP) | GDP + UDP <-> GTP + UMP | nucleus | 2.7.4.14 | CMPK1 | -
MAR07872: cytidine/uridine monophosphate kinase (dCDP) | dCDP + UDP <-> dCTP + UMP | nucleus | 2.7.4.14 | CMPK1 | -
MAR07891: ATP:dCDP phosphotransferase | ADP + dCTP <-> ATP + dCDP | nucleus | 2.7.4.6 | NME1 or NME2 | -
MAR08457: cytidine/uridine monophosphate kinase (dCDP) | dCDP + UDP <-> dCMP + UTP | nucleus | 2.7.4.14 | CMPK1 | -
MAR08459: ATP:dCMP phosphotransferase | ADP + dCDP <-> ATP + dCMP | nucleus | 2.7.4.14 | CMPK1 | -
MAR08460: cytidine/uridine monophosphate kinase (CDP) | CDP + dCDP <-> CTP + dCMP | nucleus | 2.7.4.14 | CMPK1 | -
MAR08466: cytidine/uridine monophosphate kinase (CDP) | 2 CDP <-> CMP + CTP | nucleus | 2.7.4.14 | CMPK1 | -
MAR08462: cytidine/uridine monophosphate kinase (dCDP) | dCDP + GDP <-> dCMP + GTP | nucleus | 2.7.4.14 | CMPK1 | -
MAR08478: ATP:deoxycitidine 5'-phosphotransferase | ADP + dCMP + H+ <-> ATP + deoxycytidine | nucleus | 2.7.1.74 | DCK | -
MAR08479: deoxycytidine kinase (dCMP) | dCMP + H+ + UDP <-> deoxycytidine + UTP | nucleus | 2.7.1.74 | DCK | -
MAR08480: deoxycytidine aminohydrolase | deoxycytidine + H2O -> deoxyuridine + NH3 | nucleus | 3.5.4.5 | AICDA | -
MAR07884: ATP:UDP phosphotransferase | ADP + UTP <-> ATP + UDP | nucleus | 2.7.4.6 | NME1 or NME2 | -
MAR08468: cytidine/uridine monophosphate kinase (CDP) | CDP + UDP <-> CMP + UTP | nucleus | 2.7.4.14 | CMPK1 | -
MAR08472: cytidine/uridine monophosphate kinase (CDP) | CDP + dCDP <-> CMP + dCTP | nucleus | 2.7.4.14 | CMPK1 | -
MAR07874: cytidine/uridine monophosphate kinase (dGDP) | dGDP + UDP <-> dGTP + UMP | nucleus | 2.7.4.14 | CMPK1 | -
MAR07888: ATP:dGDP phosphotransferase | ADP + dGTP <-> ATP + dGDP | nucleus | 2.7.4.6 | NME1 or NME2 | -
MAR07876: ATP:UMP phosphotransferase | ADP + UDP <-> ATP + UMP | nucleus | 2.7.4.14 | CMPK1 | -
MAR08458: ATP:CMP phosphotransferase | ADP + CDP <-> ATP + CMP | nucleus | 2.7.4.14 | CMPK1 | -
MAR08464: cytidine/uridine monophosphate kinase (CDP) | CDP + GDP <-> CMP + GTP | nucleus | 2.7.4.14 | CMPK1 | -
MAR07875: ATP:UMP phosphotransferase | ADP + UDP <-> ATP + UMP | mitochondria | 2.7.4.14 | CMPK2 | -
MAR07717: uridine 5'-monophosphate phosphohydrolase | H2O + UMP -> Pi + uridine | mitochondria | 3.1.3.5 | NT5C2 or NT5C1A or NT5C3A or NT5C or NT5E or NT5C3B or NT5C1B or NT5M | -
MAR07878: ATP:dIDP phosphotransferase | ADP + dITP <-> ATP + dIDP | cytosol | 2.7.4.6 | NME3 or NME4 or NME7 or NME6 or NME1 or NME2 | -
MAR07879: inosine triphosphatase (dITP) | dITP + H2O -> dIMP + H+ + PPi | cytosol | 3.6.1.9 | ITPA | -
MAR07880: 5', 3'-nucleotidase (dIMP) | dIMP + H2O -> deoxyinosine + Pi | cytosol | 3.1.3.- | NT5C | -
MAR07881: ATP:dIDP phosphotransferase | ADP + dITP <-> ATP + dIDP | nucleus | 2.7.4.6 | NME1 or NME2 | -
MAR07882: ATP:GDP phosphotransferase | ADP + GTP <-> ATP + GDP | nucleus | 2.7.4.6 | NME1 or NME2 | -
MAR07883: ATP:UDP phosphotransferase | ADP + UTP <-> ATP + UDP | mitochondria | 2.7.4.6 | NME3 or NME4 or AK9 or NME6 or NME1 or NME2 | -
MAR07886: ATP:dTDP phosphotransferase | ADP + dTTP <-> ATP + dTDP | mitochondria | 2.7.4.6 | NME3 or NME4 or NME7 or AK9 or NME6 or NME1 or NME2 | -
MAR07887: ATP:dTDP phosphotransferase | ADP + dTTP <-> ATP + dTDP | nucleus | 2.7.4.6 | NME1 or NME2 | -
MAR07889: ATP:dUDP phosphotransferase | ADP + dUTP <-> ATP + dUDP | nucleus | 2.7.4.6 | NME1 or NME2 | -
MAR07890: ATP:dCDP phosphotransferase | ADP + dCTP <-> ATP + dCDP | mitochondria | 2.7.4.6 | NME3 or NME4 or AK9 or NME6 or NME1 or NME2 | -
MAR07893: ATP:IDP phosphotransferase | ADP + ITP <-> ATP + IDP | nucleus | 2.7.4.6 | NME1 or NME2 | -
MAR07894: ATP:dIDP phosphotransferase | ADP + dITP <-> ATP + dIDP | mitochondria | 2.7.4.6 | NME3 or NME4 or NME7 or AK9 or NME6 or NME1 or NME2 | -
MAR07895: ATP:IDP phosphotransferase | ADP + ITP <-> ATP + IDP | mitochondria | 2.7.4.6 | NME3 or NME4 or AK9 or NME6 or NME1 or NME2 | -
MAR08083: Guanosine 3',5'-cyclic phosphate 5'-nucleotidohydrolase | cGMP + H2O -> GMP + H+ | nucleus | 3.1.4.35 | PDE6C or PDE4C or PDE10A or PDE4D or PDE1A or PDE1B or PDE11A or PDE6A or PDE6B or PDE5A or PDE6H or PDE3B or PDE1C or PDE9A or PDE7B or PDE3A or PDE4B or PDE6G or PDE2A | -
MAR08085: Guanosine 3',5'-cyclic phosphate 5'-nucleotidohydrolase | cGMP + H2O -> GMP + H+ | Golgi apparatus | 3.1.4.17 | PDE8A or PDE6C or PDE4C or PDE10A or PDE4D or PDE1A or PDE1B or PDE11A or PDE6A or PDE6B or PDE5A or PDE6H or PDE3B or PDE1C or PDE9A or PDE3A or PDE6G or PDE2A | -
MAR08087: adenosine 3',5'-phosphate 5'-nucleotidohydrolase | cAMP + H2O -> AMP + H+ | Golgi apparatus | 3.1.4.17 | PDE4A or PDE8A or PDE4C or PDE10A or PDE8B or PDE4D or PDE1A or PDE1B or PDE11A or PDE6H or PDE3B or PDE1C or PDE7B or PDE3A or PDE4B or PDE6G or PDE2A or PDE7A | -
MAR08443: ADP-glucose glucose-1-phosphohydrolase | ADP-glucose + H2O -> AMP + glucose-1-phosphate + 2 H+ | cytosol | 3.6.1.13 | NUDT5 or ADPRM | -
MAR08444: ADPmannose sugarphosphohydrolase | ADP-mannose + H2O -> AMP + 2 H+ + mannose-1-phosphate | cytosol | 3.6.1.13 | NUDT5 or ADPRM | -
MAR08445: ATP:cytidine 5'-phosphotransferase | ATP + cytidine -> ADP + CMP + H+ | mitochondria | 2.7.1.48 | UCK1 or UCK2 or UCKL1 | -
MAR08446: Cytidine aminohydrolase | cytidine + H2O -> NH3 + uridine | nucleus | 3.5.4.5 | AICDA | -
MAR08473: deoxyadenosine aminohydrolase | deoxyadenosine + H2O -> deoxyinosine + NH3 | extracellular | 3.5.4.4 | ADA | -
MAR08474: ATP diphosphohydrolase (phosphate-forming) | ATP + 2 H2O -> AMP + 2 H+ + 2 Pi | extracellular | 3.6.1.5, 3.6.1.6, 3.6.1.42 | ENTPD2 or ENTPD1 or ENTPD3 or ENTPD5 or ENTPD8 or ENTPD4 or ENTPD6 | -
MAR08477: ATP:deoxycitidine 5'-phosphotransferase | ADP + dCMP + H+ <-> ATP + deoxycytidine | mitochondria | 2.7.1.145, 2.7.1.213, 2.7.1.74 | DCK | -
MAR08482: NADPH:oxidized-thioredoxin oxidoreductase | H+ + NADPH + oxidized thioredoxin -> NADP+ + thioredoxin | mitochondria | 1.8.1.9 | TXNRD2 | 5553404, 5671058
MAR08483: dUTP nucleotidohydrolase | dUTP + H2O -> dUMP + H+ + PPi | nucleus | 3.6.1.23 | DUT | -
MAR08484: ATP:inosine 5'-phosphotransferase | ATP + inosine -> ADP + H+ + IMP | mitochondria | - | - | -
MAR08485: UDP phosphohydrolase | H2O + UDP -> H+ + Pi + UMP | Golgi apparatus | 3.6.1.6 | CANT1 or ENTPD4 or ENTPD6 | -
MAR08486: adenosine:phosphate alpha-D-ribosyltransferase | adenosine + Pi <-> adenine + ribose-1-phosphate | cytosol | 2.4.2.1 | PNP | -
MAR08487: uridine 5'-monophosphate phosphohydrolase | H2O + UMP -> Pi + uridine | extracellular | 3.1.3.5 | NT5C3A or NT5E | -
MAR08488: XTP pyrophosphohydrolase | H2O + XTP -> H+ + PPi + xanthosine-5-phosphate | cytosol | 3.6.1.9 | ITPA | -
MAR08489: Inosine 5'-triphosphate pyrophosphohydrolase | H2O + ITP -> H+ + IMP + PPi | cytosol | 3.6.1.9 | ITPA | -
MAR08493: 2'-deoxycytidine 5'-monophosphate phosphohydrolase | dCMP + H2O -> deoxycytidine + Pi | lysosome | 3.1.3.2 | ACP2 | -
MAR08494: 2'-deoxyadenosine 5'-monophosphate phosphohydrolase | dAMP + H2O -> deoxyadenosine + Pi | lysosome | 3.1.3.2 | ACP2 | -
MAR08495: 2'-deoxyguanosine 5'-monophosphate phosphohydrolase | dGMP + H2O -> deoxyguanosine + Pi | lysosome | 3.1.3.2 | ACP2 | -
MAR04640: ATP:dUMP phosphotransferase | ATP + dUMP -> ADP + dUDP | mitochondria | 2.7.4.4, 2.7.4.9 | - | 13363863
MAR06625: ATP:deoxyuridine 5'-phosphotransferase | ATP + deoxyuridine -> ADP + dUMP + H+ | mitochondria | 2.7.1.21 | TK2 | -
MAR06626: 2'-deoxyuridine 5'-monophosphate phosphohydrolase | dUMP + H2O -> deoxyuridine + Pi | mitochondria | 3.1.3.- | NT5C or NT5M | -